SRR9220554.asm1 (Gibbons-Lab/2021_microbiome_course_data): Lipid Metabolism
Organism: an organism or community that the file does not name
6 reactions and 3 genes.
The model file names no subsystems; reactions are grouped by the subsystem or pathway that their identifiers have in BiGG, VMH, KEGG or MetaCyc, so a group may be only a fragment of its pathway.

1. Glycerate kinase (GLYCK_1)
   ATP + (R)-Glycerate -> 3-Phospho-D-glycerate + ADP + H+  (cytosol)
   Genes: k141_17_37

2. Glycerophosphodiester phosphodiesterase (Glycerophosphocholine) (GPDDA1_1)
   Sn-Glycero-3-phosphocholine + H2O -> Choline + Glycerol 3-phosphate + H+  (extracellular space)
   Genes: k141_23_545

3. Glycerophosphodiester phosphodiesterase (Glycerophosphoethanolamine) (GPDDA2_1)
   Glycerophosphoglycerol + H2O -> Glycerol 3-phosphate + Glycerol + H+  (extracellular space)
   Genes: k141_23_545

4. Glycerophosphodiester phosphodiesterase (Glycerophosphoserine) (GPDDA3_1)
   Glycerophosphoserine + H2O -> Glycerol 3-phosphate + H+ + L-Serine  (extracellular space)
   Genes: k141_23_545

5. Glycerophosphodiester phosphodiesterase (Glycerophosphoglycerol) (GPDDA4_1)
   Glycerophosphoglycerol [extracellular space] + H2O [cytosol] -> Glycerol 3-phosphate [cytosol] + Glycerol [cytosol] + H+ [cytosol]
   Genes: k141_23_545

6. NAD diphosphatase, peroxisomal (NADDPp_1)
   H2O + Nicotinamide adenine dinucleotide <-> AMP + NMN + 2 H+  (cytosol)
   Genes: k141_22_207

Genes: k141_17_37, k141_23_545, k141_22_207